One subsystem of AGORA2 Bacillus cereus AH187 F4810 72, a genome-scale metabolic model of Bacillus cereus AH187 F4810 72, version 2.01: 8 reactions and 9 genes.

reaction | equation | compartment | EC | gene rule | PMID
5-aminosalicylic acid acetylation | 5-Aminosalicylic Acid (Mesalamine) + Acetyl-CoA -> N-Acetyl-5-Aminosalicylic Acid + CoA | cytosol | - | 405534.9.3696_48.peg | -
Glycerone Phosphate Phosphohydrolase (Fostamatinib) | O2 [extracellular space] + R788 (Fostamatinib) [extracellular space] -> CO2 [extracellular space] + H+ [cytosol] + phosphate [cytosol] + R406 [extracellular space] | several | - | 405534.9.3223.peg or 405534.9.4664.peg | -
Chloramphenicol Microbiota nitroreduction | Chloramphenicol + H+ + NADPH <-> H2O + NADP+ + Nitrosochloramphenicol | cytosol | - | 405534.9.3255.peg or 405534.9.3541.peg | -
Clonazepam Microbiota nitroreduction | Clonazepam + 3 H+ + 3 NADPH <-> 7-Aminoclonazepam + 2 H2O + 3 NADP+ | cytosol | - | 405534.9.3255.peg or 405534.9.3541.peg | -
Cytidine Deaminase (Gemcitabine) | Gemcitabine + H2O + H+ -> 2,2-Difluorodeoxyuridine + Ammonium | cytosol | - | 405534.9.2178.peg or 405534.9.3087.peg or 405534.9.4619.peg | -
Cytosine Deaminase (5-Fluorocytosine) | 5-Fluorocytosine + H2O + H+ -> 5-Fluorouracil + Ammonium | cytosol | - | 405534.9.4813.peg | -
5-aminosalicylic acid acetylation | Acetyl-CoA + Isoniazid <-> N-Acetylisoniazid + CoA | cytosol | - | 405534.9.3696_48.peg | -
Nitrazepam Microbiota nitroreduction | 3 H+ + 3 NADPH + Nitrazepam, Benzalin, Neozepam <-> 7-Amino Nitrozepam + 2 H2O + 3 NADP+ | cytosol | - | 405534.9.3255.peg or 405534.9.3541.peg | -

Subsystem: Drug metabolism